Automatically generated from KEGG database (SysBioChalmers/RAVEN): Clavulanic acid biosynthesis
Organism: an organism or community that the file does not name
8 reactions.

1. rxn03762 (R05465), EC 2.5.1.66
   L-Arginine + Glyceraldehyde3-phosphate ⇌ Phosphate + L-N2-(2-Carboxyethyl)arginine

2. L-N2-(2-carboxyethyl)arginine cyclo-ligase (AMP-forming) (R05467), EC 6.3.3.4
   ATP + L-N2-(2-Carboxyethyl)arginine ⇌ PPi + AMP + Deoxyamidinoproclavaminate

3. deoxyamidinoproclavaminate,2-oxoglutarate:oxygen oxidoreductase (3-hydroxylating) (R05466), EC 1.14.11.21
   O2 + 2-Oxoglutarate + Deoxyamidinoproclavaminate ⇌ CO2 + Succinate + Amidinoproclavaminate

4. proclavaminate,2-oxoglutarate:oxygen oxidoreductase (cyclyzing) (R05468), EC 1.14.11.21
   O2 + 2-Oxoglutarate + Proclavaminate ⇌ H2O + CO2 + Succinate + Dihydroclavaminate

5. dihydroclavaminate,2-oxoglutarate:oxygen oxidoreductase (desaturating) (R05469), EC 1.14.11.21
   O2 + 2-Oxoglutarate + Dihydroclavaminate ⇌ H2O + CO2 + Succinate + Clavaminate

6. rxn03767 (R05470)
   Clavaminate ⇌ Clavulanate-9-aldehyde

7. clavulanate:NADP+ oxidoreductase (R05471)
   NADPH + H+ + Clavulanate-9-aldehyde ⇌ NADP + Clavulanate

8. amidinoproclavaminate amidinohydrolase (R05357), EC 3.5.3.22
   H2O + Amidinoproclavaminate ⇌ Urea + Proclavaminate